364_or_mb1_mdr_rdr_dp_mb2_lib_bz_fix (JorgeAEP/JorgeEspejel_MasterThesis): Inorganic polyphosphates metabolism
Organism: an organism or community that the file does not name
3 reactions and 2 genes.
The model file names no subsystems; reactions are grouped by the subsystem or pathway that their identifiers have in BiGG, VMH, KEGG or MetaCyc, so a group may be only a fragment of its pathway.

reaction | equation | compartment | EC | gene rule | PMID
Inorganic diphosphatase | H2O + Diphosphate → 2 Phosphate + H+ | cytosol | - | POLKBP_01174 | -
Polyphosphate utilization  GDP dependent | 47 GDP + Polyphosphate 50 → 47 GTP + Inorganic triphosphate | cytosol | - | POLKBP_00490 | -
Polyphosphate kinase  PolyP synthesis | 47 ATP + Inorganic triphosphate ⇌ 47 ADP + Polyphosphate 50 | cytosol | - | POLKBP_00490 | -

Genes: POLKBP_01174, POLKBP_00490